Caffeine metabolism in an organism or community that the file does not name
Subsystem of athaliana (AuReMe/aureme_docker), a genome-scale metabolic model of an organism or community that the file does not name. It holds 5 reactions and 2 genes.

- 1-Methylxanthine + H2O_c + Oxygen_c → 1-Methyluric acid + H2O2 in the cytosol. ATXDH1 (XANTHINE DEHYDROGENASE 1); xanthine dehydrogenase (EC 1.17.1.4, 1.17.3.2), encoded by Q8GUQ8_AT4G34890.
- 1,7-Dimethylxanthine + Oxygen_c + H2O_c → 1,7-Dimethyluric acid + H2O2 in the cytosol. ATXDH1 (XANTHINE DEHYDROGENASE 1); xanthine dehydrogenase (EC 1.17.1.4, 1.17.3.2), encoded by Q8GUQ8_AT4G34890.
- Theobromine + H2O_c + Oxygen_c → 3,7-Dimethyluric acid + H2O2 in the cytosol. ATXDH1 (XANTHINE DEHYDROGENASE 1); xanthine dehydrogenase (EC 1.17.1.4, 1.17.3.2), encoded by Q8GUQ8_AT4G34890.
- 7-Methylxanthine + Oxygen_c + H2O_c → 7-Methyluric acid + H2O2 in the cytosol. ATXDH1 (XANTHINE DEHYDROGENASE 1); xanthine dehydrogenase (EC 1.17.1.4, 1.17.3.2), encoded by Q8GUQ8_AT4G34890.
- 1,3,7-Trimethyluric acid + Oxygen_c + 2 H2O_c → 3,6,8-Trimethylallantoin + CO2_c + H2O2 in the cytosol. uricase / urate oxidase / nodulin 35, putative (EC 1.7.3.3), encoded by O04420_AT2G26230.

Genes: Q8GUQ8_AT4G34890, O04420_AT2G26230